One subsystem of Path2Models BMID000000140335, a genome-scale metabolic model of Prochlorococcus marinus (strain SARG / CCMP1375 / SS120): 1 reaction and 1 gene.
The model assigns no subsystems; reactions are grouped by the KEGG pathway of their KEGG reaction, so a group may be only a fragment of its pathway. Arrows are two-way because the pipeline did not curate directions.

- Dimethylallyl diphosphate + polynucleotide <=> diphosphate(3-) + tRNA containing 6-isopentenyladenosine in the intracellular. delta2-isopentenyl-diphosphate:tRNA isopentenyltransferase (EC 2.5.1.75, 2.5.1.8), encoded by Pro1797.

Subsystem: Zeatin biosynthesis